Nicotinate and nicotinamide metabolism in Campylobacter fetus subsp. testudinum Sp3
Subsystem of 1244529.3 (emmamglass/PATHGENN), a genome-scale metabolic model of Campylobacter fetus subsp. testudinum Sp3. It holds 13 reactions and 14 genes.
The model file names no subsystems; reactions are grouped by the subsystem or pathway that their identifiers have in BiGG, VMH, KEGG or MetaCyc, so a group may be only a fragment of its pathway.
Identifiers like saga:M5M_19155 are KEGG genes, often of other species, which seem to stand in for this genome's matching genes.

1. Quinolinate Synthase (rxn20661_c), EC 2.5.1.72
   Iminoaspartate + Glycerone-phosphate -> Quinolinate + 2 H2O + Phosphate + H+  (cytosol)
   Genes: saga:M5M_19155 or cfp:CR44_03795

2. Rxnbwi-19.X (rxn38696_c), EC 2.7.1.23
   ATP + NAD <-> NADP + ADP + H+  (cytosol)
   Genes: camp:CFT03427_1173

3. NAD diphosphatase (rxn38181_c), EC 3.6.1.22, 3.6.1.9
   H2O + NAD -> AMP + 2 H+ + Nicotinamide ribonucleotide  (cytosol)
   Genes: nah:F5544_28270

4. Nicotinamide ribonucleotide phosphohydrolase (rxn30860_c), EC 3.1.3.5
   H2O + Nicotinamide ribonucleotide <-> Phosphate + N-Ribosylnicotinamide  (cytosol)
   Genes: mdv:C5Q96_06450 or camp:CFT03427_1697 or cfp:CR44_01670

5. Atp:Nicotinamide-Nucleotide Adenylyltransferase, Nucleus (rxn35311_c), EC 2.7.7.1, 2.7.7.18
   ATP + Nicotinamide ribonucleotide <-> NAD + PPi  (cytosol)
   Genes: chyo:CHH_0329 or camp:CFT03427_1394

6. Nicotinamide-D-ribonucleotide amidohydrolase (rxn01669_c), EC 3.5.1.42
   H2O + Nicotinamide ribonucleotide <-> NH3 + Nicotinate ribonucleotide  (cytosol)
   Genes: cfp:CR44_03105

7. Nicotinate D-ribonucleotide phosphohydrolase (rxn02400_c), EC 3.1.3.5
   Nicotinate ribonucleotide + H2O -> Nicotinate D-ribonucleoside + Phosphate  (cytosol)
   Genes: mdv:C5Q96_06450 or camp:CFT03427_1697 or cfp:CR44_01670

8. Atp:Nicotinamide-Nucleotide Adenylyltransferase, Nucleus (rxn35310_c), EC 2.7.7.1, 2.7.7.18
   ATP + Nicotinate ribonucleotide -> PPi + Deamido-NAD  (cytosol)
   Genes: chyo:CHH_0329 or camp:CFT03427_1394

9. Nad(+) Synthetase (rxn32216_c), EC 6.3.1.5, 6.3.5.1
   Deamido-NAD + ATP + NH3 -> NAD + PPi + AMP + 2 H+  (cytosol)
   Genes: camp:CFT03427_1057

10. Nad(+) Synthase (Glutamine-Hydrolysing) (rxn33083_c), EC 6.3.5.1
   H2O + ATP + L-Glutamine + Deamido-NAD -> NAD + PPi + AMP + L-Glutamate + 2 H+  (cytosol)
   Genes: hme:HFX_6167

11. Deamino-NAD+ nucleotidohydrolase (rxn02154_c), EC 3.6.1.22, 3.6.1.9
   H2O + Deamido-NAD <-> AMP + 2 H+ + Nicotinate ribonucleotide  (cytosol)
   Genes: nah:F5544_28270

12. Nicotinate Phosphoribosyltransferase (rxn31946_c), EC 2.4.2.11
   PPi + Nicotinate ribonucleotide <-> Niacin + PRPP  (cytosol)
   Genes: aaxa:NCTC10138_01451

13. Nicotinamide-D-Ribonucleotide:Diphosphate Phospho-Alpha-D-Ribosyltransferase (rxn00941_c), EC 2.4.2.12
   Nicotinamide + PRPP -> PPi + Nicotinamide ribonucleotide  (cytosol)
   Genes: camp:CFT03427_0021

Genes: mdv:C5Q96_06450, camp:CFT03427_1697, cfp:CR44_01670, camp:CFT03427_1057, saga:M5M_19155, cfp:CR44_03795, camp:CFT03427_0021, chyo:CHH_0329, camp:CFT03427_1394, aaxa:NCTC10138_01451, camp:CFT03427_1173, cfp:CR44_03105, hme:HFX_6167, nah:F5544_28270